One subsystem of SRR22360821_bin.11 (ParkinsonLab/Chicken_microbiome), a genome-scale metabolic model of an organism or community that the file does not name: 33 reactions and 1 gene.

- ATP + CoA + Butyrate → H+ + PPi + AMP + Butyryl-CoA in the cytosol. Butanoate:CoA ligase (AMP-forming) (EC 6.2.1.2, 6.2.1.3), encoded by k141_83439_4076_2406.
- ATP + CoA + Palmitate → H+ + PPi + AMP + Palmitoyl-CoA in the cytosol. Palmitate:CoA ligase (AMP-forming) (EC 6.2.1.2, 6.2.1.3), encoded by k141_83439_4076_2406.
- ATP + CoA + fa1 → PPi + AMP + fa1coa in the cytosol. FACOAL140(ISO) (EC 6.2.1.2, 6.2.1.3), encoded by k141_83439_4076_2406.
- ATP + CoA + fa4 → PPi + AMP + fa4coa in the cytosol. FACOAL150(anteiso) (EC 6.2.1.2, 6.2.1.3), encoded by k141_83439_4076_2406.
- ATP + CoA + fa3 → PPi + AMP + fa3coa in the cytosol. FACOAL150(ISO) (EC 6.2.1.2, 6.2.1.3), encoded by k141_83439_4076_2406.
- ATP + CoA + fa6 → PPi + AMP + fa6coa in the cytosol. FACOAL160(ISO) (EC 6.2.1.2, 6.2.1.3), encoded by k141_83439_4076_2406.
- ATP + CoA + fa12 → PPi + AMP + fa12coa in the cytosol. FACOAL170(anteiso) (EC 6.2.1.2, 6.2.1.3), encoded by k141_83439_4076_2406.
- ATP + CoA + fa11 → PPi + AMP + fa11coa in the cytosol. FACOAL170(ISO) (EC 6.2.1.2, 6.2.1.3), encoded by k141_83439_4076_2406.
- ATP + CoA + Myristic acid → H+ + PPi + AMP + Myristoyl-CoA in the cytosol. acyl-coenzyme A ligase (EC 6.2.1.2, 6.2.1.3), encoded by k141_83439_4076_2406.
- ATP [cytosol] + CoA [cytosol] + H+ [extracellular space] + Decanoate [extracellular space] → 2 H+ [cytosol] + PPi [cytosol] + AMP [cytosol] + Decanoyl-CoA [cytosol]. fatty-acid-CoA ligase (decanoate transport via vectoral Co-A coupling) (EC 6.2.1.2, 6.2.1.3), encoded by k141_83439_4076_2406.
- ATP [cytosol] + CoA [cytosol] + H+ [extracellular space] + ddca [extracellular space] → 2 H+ [cytosol] + PPi [cytosol] + AMP [cytosol] + Lauroyl-CoA [cytosol]. fatty-acid-CoA ligase (dodecanoate transport via vectoral Co-A coupling) (EC 6.2.1.2, 6.2.1.3), encoded by k141_83439_4076_2406.
- ATP [cytosol] + CoA [cytosol] + H+ [extracellular space] + Myristic acid [extracellular space] → 2 H+ [cytosol] + PPi [cytosol] + AMP [cytosol] + Myristoyl-CoA [cytosol]. fatty-acid-CoA ligase (tetradecanoate transport via vectoral Co-A coupling) (EC 6.2.1.2, 6.2.1.3), encoded by k141_83439_4076_2406.
- ATP [cytosol] + CoA [cytosol] + H+ [extracellular space] + tetradecenoate [extracellular space] → H+ [cytosol] + PPi [cytosol] + AMP [cytosol] + Tetradecenoyl-CoA [cytosol]. fatty-acid-CoA ligase (tetradecenoate transport via vectoral Co-A coupling) (EC 6.2.1.2, 6.2.1.3), encoded by k141_83439_4076_2406.
- ATP [cytosol] + CoA [cytosol] + H+ [extracellular space] + Palmitate [extracellular space] → 2 H+ [cytosol] + PPi [cytosol] + AMP [cytosol] + Palmitoyl-CoA [cytosol]. fatty-acid-CoA ligase (hexadecanoate transport via vectoral Co-A coupling) (EC 6.2.1.2, 6.2.1.3), encoded by k141_83439_4076_2406.
- ATP [cytosol] + CoA [cytosol] + H+ [extracellular space] + hexadecenoate [extracellular space] → H+ [cytosol] + PPi [cytosol] + AMP [cytosol] + Hexadecenoyl-CoA [cytosol]. fatty-acid-CoA ligase (hexadecenoate transport via vectoral Co-A coupling) (EC 6.2.1.2, 6.2.1.3), encoded by k141_83439_4076_2406.
- ATP [cytosol] + CoA [cytosol] + H+ [extracellular space] + ocdca [extracellular space] → 2 H+ [cytosol] + PPi [cytosol] + AMP [cytosol] + strcoa [cytosol]. fatty-acid-CoA ligase (octadecanoate transport via vectoral Co-A coupling) (EC 6.2.1.2, 6.2.1.3), encoded by k141_83439_4076_2406.
- ATP [cytosol] + CoA [cytosol] + H+ [extracellular space] + octadecenoate [extracellular space] → H+ [cytosol] + PPi [cytosol] + AMP [cytosol] + Octadecenoyl-CoA [cytosol]. fatty-acid-CoA ligase (octadecenoate transport via vectoral Co-A coupling) (EC 6.2.1.2, 6.2.1.3), encoded by k141_83439_4076_2406.
- ATP [cytosol] + CoA [cytosol] + H+ [extracellular space] + Hexanoate [extracellular space] → 2 H+ [cytosol] + PPi [cytosol] + AMP [cytosol] + Hexanoyl-CoA [cytosol]. fatty-acid-CoA ligase (hexanoate transport via vectoral Co-A coupling) (EC 6.2.1.2, 6.2.1.3), encoded by k141_83439_4076_2406.
- ATP [cytosol] + CoA [cytosol] + H+ [extracellular space] + octanoate [extracellular space] → 2 H+ [cytosol] + PPi [cytosol] + AMP [cytosol] + Octanoyl-CoA [cytosol]. fatty-acid-CoA ligase (octanoate transport via vectoral Co-A coupling) (EC 6.2.1.2, 6.2.1.3), encoded by k141_83439_4076_2406.
- ATP + CoA + octanoate → H+ + PPi + AMP + Octanoyl-CoA in the cytosol. octanoyl-CoA ligase (EC 6.2.1.2, 6.2.1.3), encoded by k141_83439_4076_2406.
- ATP + CoA + octadecynoate → PPi + AMP + Octadecynoyl-CoA in the cytosol. fatty-acid--CoA ligase (octadecynoate) (EC 6.2.1.2, 6.2.1.3), encoded by k141_83439_4076_2406.
- ATP + CoA + ocdca → H+ + PPi + AMP + strcoa in the cytosol. acyl-coenzyme A ligase (EC 6.2.1.2, 6.2.1.3), encoded by k141_83439_4076_2406.
- ATP + CoA + ddca → H+ + PPi + AMP + Lauroyl-CoA in the cytosol. acyl-coenzyme A ligase (EC 6.2.1.2, 6.2.1.3), encoded by k141_83439_4076_2406.
- ATP + CoA + Decanoate → H+ + PPi + AMP + Decanoyl-CoA in the cytosol. fatty-acid--CoA ligase (decanoate), peroxisomal (EC 6.2.1.2, 6.2.1.3), encoded by k141_83439_4076_2406.
- ATP + CoA + Fatty acid (Iso-C16:1) ⇌ H+ + PPi + AMP + Iso-C16:1 CoA in the cytosol. fatty-acid--CoA ligase (Iso-C16:1) (EC 6.2.1.2, 6.2.1.3), encoded by k141_83439_4076_2406.
- ATP + CoA + Fatty acid (Anteiso-C17:1) ⇌ H+ + PPi + AMP + Anteiso-C17:1 CoA in the cytosol. fatty-acid--CoA ligase (anteiso-C17:1) (EC 6.2.1.2, 6.2.1.3), encoded by k141_83439_4076_2406.
- ATP + CoA + Fatty acid (Iso-C17:1) ⇌ H+ + PPi + AMP + Iso-C17:1 CoA in the cytosol. fatty-acid--CoA ligase (Iso-C17:1) (EC 6.2.1.2, 6.2.1.3), encoded by k141_83439_4076_2406.
- ATP + CoA + fa1 → PPi + AMP + Iso-C14:0 CoA in the cytosol. fatty-acid--CoA ligase (Iso-C14:0) (EC 6.2.1.2, 6.2.1.3), encoded by k141_83439_4076_2406.
- ATP + CoA + fa4 → PPi + AMP + Anteiso-C15:0 CoA in the cytosol. fatty-acid--CoA ligase (anteiso-C15:0) (EC 6.2.1.2, 6.2.1.3), encoded by k141_83439_4076_2406.
- ATP + CoA + fa3 → PPi + AMP + Iso-C15:0 CoA in the cytosol. fatty-acid--CoA ligase (Iso-C15:0) (EC 6.2.1.2, 6.2.1.3), encoded by k141_83439_4076_2406.
- ATP + CoA + fa6 → PPi + AMP + Iso-C16:0 CoA in the cytosol. fatty-acid--CoA ligase (Iso-C16:0) (EC 6.2.1.2, 6.2.1.3), encoded by k141_83439_4076_2406.
- ATP + CoA + fa11 → PPi + AMP + Iso-C17:0 CoA in the cytosol. fatty-acid--CoA ligase (Iso-C17:0) (EC 6.2.1.2, 6.2.1.3), encoded by k141_83439_4076_2406.
- ATP + CoA + Oleate → H+ + PPi + AMP + cis-octadec-9-enoyl-coa in the cytosol. acyl coa transferase (c18:1(c9)) (EC 6.2.1.2, 6.2.1.3), encoded by k141_83439_4076_2406.

Subsystem: fatty acid salvage